One subsystem of SRR9219854.asm1 (Gibbons-Lab/2021_microbiome_course_data), a genome-scale metabolic model of an organism or community that the file does not name: 8 reactions and 18 genes.
The model file names no subsystems; reactions are grouped by the subsystem or pathway that their identifiers have in BiGG, VMH, KEGG or MetaCyc, so a group may be only a fragment of its pathway.

1. Aminoacetone:oxygen oxidoreductase(deaminating)(flavin-containing), EC 1.4.3.21, 1.4.3.4, 1.4.3.6
   Aminoacetone + H2O + O2 → Hydrogen peroxide + Methylglyoxal + Ammonium  (cytosol)
   Genes: k141_255_17
   Rhea 28186, 28187; KEGG R02529; MetaNetX MNXR95149

2. Aldose reductase (methylglyoxal), EC 1.1.1.-
   H+ + Methylglyoxal + NADPH → Acetol cytosol + NADP+  (cytosol)
   Genes: k141_101_88 or k141_107_48 or k141_138_64 or k141_138_73 or k141_157_24 or k141_211_16 or k141_252_20 or k141_82_2 or k141_84_39 or k141_91_6
   Rhea 27986, 27987; KEGG R02528; MetaNetX MNXR95788

3. Glyoxalase III, EC 4.2.1.130
   H2O + Methylglyoxal → H+ + D-Lactate  (cytosol)
   Genes: k141_203_2
   Rhea 27754, 27755; KEGG R09796; MetaNetX MNXR100354

4. D-Lactaldehyde:NAD+ 1-oxidoreductase, EC 1.1.1.78, 1.1.1.79
   H+ + Methylglyoxal + NADH → D-Lactaldehyde + NAD+  (cytosol)
   Genes: k141_101_23 or k141_138_73 or k141_252_20
   Rhea 24528, 24529; KEGG R02527; MetaNetX MNXR101008

5. Lacaldehyde reductase (R-propane-1,2-diol forming), EC 1.1.1.77
   H+ + D-Lactaldehyde + NADH ⇌ (R)-Propane-1,2-diol + NAD+  (cytosol)
   Genes: k141_138_73 or k141_252_53
   Rhea 23872, 23873; KEGG R03080; MetaNetX MNXR95713

6. Lactoylglutathione lyase, EC 4.4.1.5
   Reduced glutathione + Methylglyoxal → (R)-S-Lactoylglutathione  (cytosol)
   Genes: k141_107_15 or k141_157_250 or k141_203_2
   Rhea 19069, 19070; KEGG R02530; MetaNetX MNXR100355

7. Hydroxyacylglutathione hydrolase, EC 3.1.2.6
   H2O + (R)-S-Lactoylglutathione → Reduced glutathione + H+ + D-Lactate  (cytosol)
   Genes: k141_203_2 or k141_82_7
   Rhea 25245, 25246; KEGG R01736; MetaNetX MNXR100353

8. Methylglyoxal synthase, EC 4.2.3.3
   Dihydroxyacetone phosphate → Methylglyoxal + Phosphate  (cytosol)
   Genes: k141_53_146 (can also be spontaneous)
   Rhea 17937, 17938; KEGG R01016; MetaNetX MNXR101551

Genes: k141_255_17, k141_101_88, k141_107_48, k141_138_64, k141_138_73, k141_157_24, k141_211_16, k141_252_20, k141_82_2, k141_84_39, k141_91_6, k141_203_2, k141_82_7, k141_101_23, k141_252_53, k141_107_15, k141_157_250, k141_53_146

Subsystem: Methylglyoxal Metabolism